Organism: Homo sapiens
Category: Metabolic

## Summary
A triglyceride (TG, triacylglycerol, TAG, or triacylglyceride) is an ester derived from glycerol and three fatty acids. Triglycerides are the main constituents of body fat in humans and other animals, as well as vegetable fat. They are also present in the blood to enable the bidirectional transference of adipose fat and blood glucose from the liver, and are a major component of human skin oils. (Wikipedia) De novo biosynthesis of triglycerides is also known as the phosphatidic acid pathway, and it is mainly associated with the liver and adipose tissue. All membrane-localized enzymes are coloured dark green in the image. First, dihydroxyacetone phosphate (or glycerone phosphate) from glycolysis is used by the cytosolic enzyme glycerol-3-phosphate dehydrogenase [NAD(+)] to synthesize sn-glycerol 3-phosphate. Second, the mitochondrial outer membrane enzyme glycerol-3-phosphate acyltransferase esterifies an acyl-group to the sn-1 position of sn-glycerol 3-phosphate to form 1-acyl-sn-glycerol 3-phosphate (lysophosphatidic acid or LPA). The next three steps are localized to the endoplasmic reticulum membrane. The enzyme 1-acyl-sn-glycerol-3-phosphate acyltransferase converts LPA into phosphatidic acid (1,2-diacyl-sn-glycerol 3-phosphate) by esterifying an acyl-group to the sn-2 position of the glycerol backbone. Next, magnesium-dependent phosphatidate phosphatase catalyzes the conversion of phosphatidic acid into diacylglycerol. Last, the enzyme diacylglycerol O-acyltransferase synthesizes triacylglycerol from diacylglycerol and a fatty acyl-CoA.

## Steps
1. NADH + Dihydroxyacetone phosphate + Hydrogen Ion => NAD + Glycerol 3-phosphate; catalyst: Glycerol-3-phosphate dehydrogenase [NAD(+)], cytoplasmic (GPD1)
2. Anteisoheneicosanoyl-CoA + Glycerol 3-phosphate => Coenzyme A + LPA(a-21:0/0:0); catalyst: Glycerol-3-phosphate acyltransferase 1, mitochondrial (GPAM)
3. LPA(a-21:0/0:0) + Decanoyl-CoA => Coenzyme A + PA(a-21:0/10:0); catalyst: 1-acyl-sn-glycerol-3-phosphate acyltransferase alpha (AGPAT1)
4. Water + PA(a-21:0/10:0) => DG(a-21:0/10:0/0:0) + Phosphate; catalyst: Phosphatidate phosphatase LPIN1 (LPIN1)
5. DG(a-21:0/10:0/0:0) + Isodocosanoyl-CoA => Coenzyme A + TG(a-21:0/10:0/i-22:0); catalyst: Diacylglycerol O-acyltransferase 1 (DGAT1)

## Linked pathways
Glycolysis via Dihydroxyacetone phosphate

## Proteins
Glycerol-3-phosphate acyltransferase 1, mitochondrial (GPAM, Q9HCL2); Glycerol-3-phosphate dehydrogenase [NAD(+)], cytoplasmic (GPD1, P21695); 1-acyl-sn-glycerol-3-phosphate acyltransferase alpha (AGPAT1, Q99943); Diacylglycerol O-acyltransferase 1 (DGAT1, O75907); Phosphatidate phosphatase LPIN1 (LPIN1, Q14693)

## Metabolites
Anteisoheneicosanoyl-CoA; Coenzyme A; DG(a-21:0/10:0/0:0); Decanoyl-CoA; Dihydroxyacetone phosphate; Glycerol 3-phosphate; Hydrogen Ion; Isodocosanoyl-CoA; LPA(a-21:0/0:0); NAD; NADH; PA(a-21:0/10:0); Phosphate; TG(a-21:0/10:0/i-22:0); Water

## References
PMID 18238778, PMID 21873652, PMID 16214399, PMID 8944226, PMID 24549054, PMID 7772607, PMID 14702039, PMID 17974005

Pathway: De Novo Triacylglycerol Biosynthesis TG(a-21:0/10:0/i-22:0) (SMP0037892, PW038796)